Pentose phosphate pathway in Staphylococcus aureus ST228 10497
Subsystem of AGORA2 Staphylococcus aureus ST228 10497, a genome-scale metabolic model of Staphylococcus aureus ST228 10497, version 2.01. It holds 20 reactions and 19 genes.

1. Deoxyribokinase, EC 2.7.1.15
   ATP + 2-deoxy-D-ribose => 2-deoxy-D-ribose 5-phosphate(2-) + ADP + H+  (cytosol)
   Genes: Staphylococcus_aureus_ST228_10497__.RAST.CDS.241
   Rhea 30874; KEGG R02750; MetaNetX MNXR97781

2. 2-Deoxy-D-ribose-5-phosphate acetaldehyde-lyase, EC 4.1.2.4
   2-deoxy-D-ribose 5-phosphate(2-) <=> Acetaldehyde + Glyceraldehyde 3-phosphate  (cytosol)
   Genes: Staphylococcus_aureus_ST228_10497__.RAST.CDS.111 or Staphylococcus_aureus_ST228_10497__.RAST.CDS.1980
   MetaNetX MNXR50871

3. Transaldolase, EC 2.2.1.2
   Glyceraldehyde 3-phosphate + Sedoheptulose 7-phosphate <=> D-Erythrose 4-phosphate + D-Fructose 6-phosphate  (cytosol)
   Genes: 1075077.3.1643_41.peg
   KEGG R01827; MetaNetX MNXR104715

4. Sedoheptulose 1,7-bisphosphate D-glyceraldehyde-3-phosphate-lyase, EC 4.1.2.13
   Sedoheptulose 1,7-bisphosphate <=> Dihydroxyacetone phosphate + D-Erythrose 4-phosphate  (cytosol)
   Genes: Staphylococcus_aureus_ST228_10497__.RAST.CDS.1968 or Staphylococcus_aureus_ST228_10497__.RAST.CDS.2467
   MetaNetX MNXR2186

5. Transketolase, EC 2.2.1.1
   D-Erythrose 4-phosphate + D-xylulose 5-phosphate(2-) <=> D-Fructose 6-phosphate + Glyceraldehyde 3-phosphate  (cytosol)
   Genes: 1075077.3.1212_42.peg
   KEGG R01830; MetaNetX MNXR104869

6. Transketolase, EC 2.2.1.1
   alpha-D-Ribose 5-phosphate + D-xylulose 5-phosphate(2-) <=> Glyceraldehyde 3-phosphate + Sedoheptulose 7-phosphate  (cytosol)
   Genes: 1075077.3.1212_42.peg
   MetaNetX MNXR104868

7. ATPSedoheptulose 7-phosphate 1-phosphotransferase, EC 2.7.1.11
   ATP + Sedoheptulose 7-phosphate => ADP + H+ + Sedoheptulose 1,7-bisphosphate  (cytosol)
   Genes: Staphylococcus_aureus_ST228_10497__.RAST.CDS.1569
   MetaNetX MNXR4174

8. 2-Deoxy-D-Ribose 1-Phosphate 1, 5-Phosphomutase Ec:5.4.2.7
   2-Deoxy-D-ribose 1-phosphate <=> 2-deoxy-D-ribose 5-phosphate(2-)  (cytosol)
   Genes: Staphylococcus_aureus_ST228_10497__.RAST.CDS.112
   MetaNetX MNXR4396

9. glucose 6-phosphate dehydrogenase
   D-Glucose 6-phosphate + NADP+ => 6-phospho-D-glucono-1,5-lactone + H+ + NADPH  (cytosol)
   Genes: Staphylococcus_aureus_ST228_10497__.RAST.CDS.1378

10. 6-Phosphogluconolactonase, EC 3.1.1.31
   6-phospho-D-glucono-1,5-lactone + H2O => 6-Phospho-D-gluconate + H+  (cytosol)
   Genes: 1075077.3.1791_32.peg
   Rhea 12559; KEGG R02035; MetaNetX MNXR102539

11. Phosphogluconate Dehydrogenase, EC 1.1.1.351, 1.1.1.44
   6-Phospho-D-gluconate + NADP+ => CO2 + NADPH + D-ribulose 5-phosphate(2-)  (cytosol)
   Genes: 1075077.3.1380_18.peg
   Rhea 10119; KEGG R01528; MetaNetX MNXR100389

12. Ribulose 5-Phosphate 3-Epimerase, EC 5.1.3.1
   D-ribulose 5-phosphate(2-) <=> D-xylulose 5-phosphate(2-)  (cytosol)
   Genes: Staphylococcus_aureus_ST228_10497__.RAST.CDS.1091
   KEGG R01529; MetaNetX MNXR104083

13. Ribose-5-Phosphate Isomerase, EC 5.3.1.6
   alpha-D-Ribose 5-phosphate <=> D-ribulose 5-phosphate(2-)  (cytosol)
   Genes: Staphylococcus_aureus_ST228_10497__.RAST.CDS.2185
   MetaNetX MNXR104084

14. gluconokinase, EC 2.7.1.12
   ATP + D-gluconate => 6-Phospho-D-gluconate + ADP + H+  (cytosol)
   Genes: Staphylococcus_aureus_ST228_10497__.RAST.CDS.2358
   Rhea 19436; KEGG R01737; MetaNetX MNXR100390

15. Phosphopentomutase, EC 5.4.2.-, 5.4.2.2, 5.4.2.7
   alpha-D-Ribose 1-phosphate <=> alpha-D-Ribose 5-phosphate  (cytosol)
   Genes: Staphylococcus_aureus_ST228_10497__.RAST.CDS.112
   MetaNetX MNXR103115

16. Phosphoribosylpyrophosphate Synthetase, EC 2.7.6.1
   ATP + alpha-D-Ribose 5-phosphate <=> AMP + H+ + 5-Phospho-alpha-D-ribose 1-diphosphate  (cytosol)
   Genes: Staphylococcus_aureus_ST228_10497__.RAST.CDS.450
   MetaNetX MNXR103215

17. Ribokinase, EC 2.7.1.15
   ATP + D-ribose => ADP + H+ + alpha-D-Ribose 5-phosphate  (cytosol)
   Genes: Staphylococcus_aureus_ST228_10497__.RAST.CDS.241
   MetaNetX MNXR103431

18. D-Ribulokinase, EC 2.7.1.47
   ATP + D-ribulose => ADP + H+ + D-ribulose 5-phosphate(2-)  (cytosol)
   Genes: Staphylococcus_aureus_ST228_10497__.RAST.CDS.503

19. L-ribulokinase (L-ribulose), EC 2.7.1.16
   ATP + L-Ribulose => ADP + H+ + L-Ribulose 5-phosphate  (cytosol)
   Genes: Staphylococcus_aureus_ST228_10497__.RAST.CDS.503
   MetaNetX MNXR5448

20. Xylitol Dehydrogenase (D-Xyulose-Forming), EC 1.1.1.9
   NAD+ + xylitol <=> H+ + NADH + D-xylulose  (cytosol)
   Genes: Staphylococcus_aureus_ST228_10497__.RAST.CDS.229 or Staphylococcus_aureus_ST228_10497__.RAST.CDS.225
   MetaNetX MNXR84426

Genes: Staphylococcus_aureus_ST228_10497__.RAST.CDS.241, Staphylococcus_aureus_ST228_10497__.RAST.CDS.111, Staphylococcus_aureus_ST228_10497__.RAST.CDS.1980, Staphylococcus_aureus_ST228_10497__.RAST.CDS.1968, Staphylococcus_aureus_ST228_10497__.RAST.CDS.2467, Staphylococcus_aureus_ST228_10497__.RAST.CDS.1378, 1075077.3.1380_18.peg, Staphylococcus_aureus_ST228_10497__.RAST.CDS.2358, Staphylococcus_aureus_ST228_10497__.RAST.CDS.1569, 1075077.3.1791_32.peg, Staphylococcus_aureus_ST228_10497__.RAST.CDS.112, Staphylococcus_aureus_ST228_10497__.RAST.CDS.450, Staphylococcus_aureus_ST228_10497__.RAST.CDS.503, Staphylococcus_aureus_ST228_10497__.RAST.CDS.1091, Staphylococcus_aureus_ST228_10497__.RAST.CDS.2185, 1075077.3.1643_41.peg, 1075077.3.1212_42.peg, Staphylococcus_aureus_ST228_10497__.RAST.CDS.229, Staphylococcus_aureus_ST228_10497__.RAST.CDS.225